TCA cycle periphery in Homo sapiens
Subsystem of S1SBMLmodel (MolecularBioinformatics/NAD-GSMM), a genome-scale metabolic model of Homo sapiens. It holds 6 reactions and 7 genes.

1. ME2m (S)-Malate + NADP+ --> Pyruvate + CO2 + NADPH + H+ (ME2m), EC 1.1.1.40
   (S)-Malate + NADP -> CO2 + NADPH + Pyruvate  (unknownCompartment2)
   Genes: ME3

2. PCm ATP + Pyruvate + HCO3- --> ADP + Orthophosphate + Oxaloacetate (PCm), EC 6.4.1.1
   ATP + HCO3- + Pyruvate -> ADP + H + Oxaloacetate + Orthophosphate  (unknownCompartment2)
   Genes: PC

3. r0081 L-Alanine + 2-Oxoglutarate --> Pyruvate + L-Glutamate (r0081), EC 2.6.1.2
   2-Oxoglutarate + L-Alanine <-> L-Glutamate + Pyruvate  (unknownCompartment2)
   Genes: GPT2

4. ME1m (S)-malate + NAD+ = pyruvate + CO(2) + NADH. (ME1m), EC 1.1.1.38
   (S)-Malate + NAD -> CO2 + NADH + Pyruvate  (unknownCompartment2)
   Genes: ME2

5. ACITLm MitoCore ATP + Citrate + CoA --> ADP + Orthophosphate + Acetyl-CoA + Oxaloacetate (ACITLm_MitoCore), EC 2.3.3.8
   ATP + Citrate + CoA -> Acetyl-CoA + ADP + Oxaloacetate + Orthophosphate  (unknownCompartment2)
   Genes: ACLY

6. ADK1m ATP + AMP --> 2 ADP (ADK1m), EC 2.7.4.3
   AMP + ATP <-> 2 ADP  (unknownCompartment2)
   Genes: AK2 or AK3

Genes: PC, ME3, ME2, GPT2, ACLY, AK2, AK3